acAMD-2 (celawson87/reverseEcology): genome-scale metabolic model of an organism or community that the file does not name
File acAMD-2.xml in the GitHub repository celawson87/reverseEcology.

The model has 352 reactions, 488 metabolites and 231 genes. Metabolites by compartment: cytosol 479, extracellular 9.
The model file names no subsystems; reactions are grouped by the subsystem or pathway that their identifiers have in BiGG, VMH, KEGG or MetaCyc, so a group may be only a fragment of its pathway.

Subsystems (reactions, genes):
- Reactions with no subsystem: 93, 44
- Purine metabolism: 22, 19
- Fatty acid elongation: 18, 4
- Transport: 13, 39
- Folate biosynthesis: 12, 7
- Pyrimidine metabolism: 12, 8
- Glycolysis / Gluconeogenesis: 11, 14
- Valine, leucine and isoleucine degradation: 10, 9
- Histidine metabolism: 9, 10
- Arginine and proline metabolism: 9, 10
- Glycine, serine and threonine metabolism: 9, 11
- Phenylalanine, tyrosine and tryptophan biosynthesis: 8, 8
- Terpenoid backbone biosynthesis: 8, 4
- Cysteine and methionine metabolism: 7, 5
- Fatty acid biosynthesis: 7, 2
- Amino sugar and nucleotide sugar metabolism: 6, 5
- Citrate cycle (TCA cycle): 6, 8
- Pantothenate and CoA biosynthesis: 6, 5
- Lysine biosynthesis: 5, 5
- Valine, leucine and isoleucine biosynthesis: 5, 3
- Porphyrin and chlorophyll metabolism: 5, 3
- Nicotinate and nicotinamide metabolism: 4, 6
- Pentose phosphate pathway: 4, 4
- Alanine, aspartate and glutamate metabolism: 4, 6
- Peptidoglycan biosynthesis: 4, 2
- Vitamin B6 metabolism: 4, 4
- Synthesis and degradation of ketone bodies: 3, 4
- D-Glutamine and D-glutamate metabolism: 3, 3
- beta-Alanine metabolism: 3, 3
- Propanoate metabolism: 3, 1
- One carbon pool by folate: 3, 2
- Fatty Acid Degradation: 3, 4
- Glycerolipid metabolism: 2, 4
- Methane metabolism: 2, 2
- Phenylalanine metabolism: 2, 2
- Ubiquinone and other terpenoid-quinone biosynthesis: 2, 2
- D-Alanine metabolism: 2, 3
- Glycerophospholipid metabolism: 2, 1
- Carbon fixation in photosynthetic organisms: 2, 2
- Fructose and mannose metabolism: 2, 2
- Pentose and glucuronate interconversions: 2, 2
- Lysine degradation: 1, 2
- Aminobenzoate degradation: 1, 1
- superpathway of chorismate metabolism: 1, 1
- Glutathione metabolism: 1, 3
- superpathway of phospholipid biosynthesis I (bacteria): 1, 1
- ATP biosynthesis: 1, 5
- Pyruvate metabolism: 1, 1
- Nitrogen metabolism: 1, 1
- Benzoate degradation: 1, 1
- Galactose metabolism: 1, 1
- Thiamine metabolism: 1, 1
- aerobic respiration I (cytochrome c): 1, 2
- rubber biosynthesis: 1, 1
- Carbon fixation pathways in prokaryotes: 1, 2
- (aminomethyl)phosphonate degradation: 1, 1